Pathway: Carbon fixation in photosynthetic organisms - Candidate division TM6 bacterium GW2011_GWF2_28_16
KEGG pathway tmg00710
Organism: Candidate division TM6 bacterium GW2011_GWF2_28_16 (Prokaryotes > Bacteria > Bacteria incertae sedis > Bacteria candidate phyla)
The steps and any description are KEGG's general ones. This genome's genes are matched to them by orthology.
Only part of this genome's gene assignments is listed here.
Class: Metabolism > Energy metabolism

[Reactions]
3-Phospho-D-glyceroyl phosphate => D-Glyceraldehyde 3-phosphate. D-Glyceraldehyde 3-phosphate + Orthophosphate + NAD+ <=> 3-Phospho-D-glyceroyl phosphate + NADH + H+ (R01061, EC 1.2.1.12). Catalysed by glyceraldehyde 3-phosphate dehydrogenase (phosphorylating): US01_C0001G0729.
D-Glyceraldehyde 3-phosphate <=> Glycerone phosphate (R01015, EC 5.3.1.1). Catalysed by triosephosphate isomerase (TIM): US01_C0001G0725.
D-Glyceraldehyde 3-phosphate + Glycerone phosphate => D-Fructose 1,6-bisphosphate. D-Fructose 1,6-bisphosphate <=> Glycerone phosphate + D-Glyceraldehyde 3-phosphate (R01068, EC 4.1.2.13). Catalysed by fructose-bisphosphate aldolase, class I: US01_C0001G0432.
D-Fructose 6-phosphate + D-Glyceraldehyde 3-phosphate <=> D-Erythrose 4-phosphate + D-Xylulose 5-phosphate (R01067, EC 2.2.1.1). Catalysed by transketolase: US01_C0001G0586, US01_C0001G0587.
D-Erythrose 4-phosphate + Glycerone phosphate => Sedoheptulose 1,7-bisphosphate. Sedoheptulose 1,7-bisphosphate <=> Glycerone phosphate + D-Erythrose 4-phosphate (R01829, EC 4.1.2.13). Catalysed by fructose-bisphosphate aldolase, class I: US01_C0001G0432.
Sedoheptulose 7-phosphate + D-Glyceraldehyde 3-phosphate <=> D-Ribose 5-phosphate + D-Xylulose 5-phosphate (R01641, EC 2.2.1.1). Catalysed by transketolase: US01_C0001G0586, US01_C0001G0587.
D-Ribose 5-phosphate <=> D-Ribulose 5-phosphate (R01056, EC 5.3.1.6). Catalysed by ribose 5-phosphate isomerase B: US01_C0001G0178.
D-Xylulose 5-phosphate => D-Ribulose 5-phosphate. D-Ribulose 5-phosphate <=> D-Xylulose 5-phosphate (R01529, EC 5.1.3.1). Catalysed by ribulose-phosphate 3-epimerase: US01_C0001G0179.
